One subsystem of Gut microbiome atlas model msp_0537, a genome-scale metabolic model of Alistipes sp. An31A & Marseille-P5061 & UBA1813 (metagenomic species pangenome msp_0537): 22 reactions.
The model file names no subsystems; reactions are grouped by the subsystem or pathway that their identifiers have in BiGG, VMH, KEGG or MetaCyc, so a group may be only a fragment of its pathway.

reaction | equation | compartment | EC | gene rule | PMID
serine O-acetyltransferase | Acetyl-CoA + L-Serine => CoA + O-Acetyl-L-serine | cytosol | 2.3.1.30 | - | -
L-Serine hydro-lyase (deaminating) | L-Serine <=> H2O + Dehydroalanine | cytosol | 4.3.1.17 | - | -
L-Cysteine L-homocysteine-lyase (deaminating) | H2O + L-Cysteine => NH3 + Pyruvate + H2S | cytosol | 4.1.99.1, 4.4.1.1, 4.4.1.8 | - | -
O-Acetyl-L-homoserine acetate-lyase (adding methanethiol) | H2S + O-Acetyl-L-homoserine => Acetate + H+ + Homocysteine | cytosol | 2.5.1.49, 4.2.99.8, 4.2.99.10 | - | -
O3-Acetyl-L-serine acetate-lyase (adding hydrogen sulfide) | Acetate + S-sulfocysteine => H2S2O3 + O-Acetyl-L-serine | cytosol | 2.5.1.47, 2.5.1.48 | - | -
O-Acetyl-L-homoserine acetate-lyase (adding methanethiol) | H2S2O3 + O-Acetyl-L-homoserine + trdrd => Acetate + Sulfite + Homocysteine + trdox | cytosol | 2.5.1.49 | - | -
S-Adenosyl-L-homocysteine hydrolase | Adenosine + Homocysteine => H2O + S-Adenosyl-homocysteine | cytosol | 3.3.1.1 | - | -
S-Adenosyl-L-homocysteine homocysteinylribohydrolase | H2O + S-Adenosyl-homocysteine <=> Adenine + S-Ribosylhomocysteine | cytosol | 3.2.2.9 | - | -
Methylthioadenosine methylthioribohydrolase | H2O + 5-Methylthioadenosine <=> Adenine + 5-Methylthio-D-ribose | cytosol | 3.2.2.16, 3.2.2.9 | - | -
5'-Methylthioadenosine:orthophosphate | Phosphate + H+ + 5-Methylthioadenosine <=> Adenine + methylthioribose-1-phosphate | cytosol | 2.4.2.28 | - | -
5-Methyltetrahydrofolate:L-homocysteine S-methyltransferase | 5-Methyltetrahydrofolate + Homocysteine => L-Methionine + Tetrahydrofolate | cytosol | 2.1.1.13, 2.1.1.14 | - | -
ATP:L-methione S-adenosyltransferase | H2O + ATP + L-Methionine <=> Phosphate + PPi + S-Adenosyl-L-methionine | cytosol | 2.5.1.6 | - | -
S-Adenosyl-L-methionine:DNA (cytosine-5-)-methyltransferase | S-Adenosyl-L-methionine + DNA cytosine => S-Adenosyl-homocysteine + H+ + DNA 5-methylcytosine | cytosol | 2.1.1.37 | - | -
L-Cysteine:oxygen oxidoreductase | O2 + L-Cysteine => H+ + 3-Sulfinoalanine | cytosol | 1.13.11.20 | - | -
Acetyl-CoA:L-homoserine O-acetyltransferase | Acetyl-CoA + L-Homoserine => CoA + O-Acetyl-L-homoserine | cytosol | 2.3.1.31 | - | -
Succinyl-CoA:L-homoserine O-succinyltransferase | Succinyl-CoA + L-Homoserine => CoA + O-Succinyl-L-homoserine | cytosol | 2.3.1.46 | - | -
S-Adenosylmethioninamine:putrescine 3-aminopropyltransferase | Putrescine + S-Adenosylmethioninamine => H+ + 5-Methylthioadenosine + Spermidine | cytosol | 2.5.1.16 | - | -
S-Adenosylmethioninamine:putrescine 3-aminopropyltransferase | Spermidine + S-Adenosylmethioninamine => H+ + 5-Methylthioadenosine + Spermine | cytosol | 2.5.1.16, 2.5.1.22 | - | -
L-cysteate bisulfite-lyase (deaminating) | H2O + L-Cysteate => NH3 + Pyruvate + Sulfite | cytosol | 4.4.1.25 | - | -
L-Cysteine:2-oxoglutarate aminotransferase | 2-Oxoglutarate + L-Cysteine <=> L-Glutamate + Mercaptopyruvate | cytosol | 2.6.1.3, 2.6.1.1 | - | -
L-Cysteate:2-oxoglutarate aminotransferase | 2-Oxoglutarate + L-Cysteate <=> L-Glutamate + 3-Sulfopyruvate | cytosol | 2.6.1.1 | - | -
3-Sulfino-L-alanine:2-oxoglutarate aminotransferase | L-Glutamate + 3-Sulfinopyruvate => 2-Oxoglutarate + 3-Sulfinoalanine | cytosol | 2.6.1.1 | - | -

Subsystem: Cysteine and methionine metabolism